Cardiolipin Biosynthesis CL(16:0/16:0/16:1(11Z)/18:1(9Z)) (SMP0011558, PW012416)

Organism: Saccharomyces cerevisiae
Category: Metabolic

Summary:
The biosynthesis of cardiolipin (CL) begins in the endoplasmic reticulum. Glycerone phosphate interacts with an NADPH resulting in the release of NADP and glycerol 3-phosphate. Glycerol 3-phosphate reacts with glycerol-3-phosphate O-acyltransferase resulting in the release of 1-acyl-sn-glycerol 3-phosphate (lysophosphatidic acid or LysoPA). The resulting compound reacts with an acyl-CoA via lysophosphatidate acyltransferase, resulting in the release of a phosphatidic acid (PA or 1,2-diacyl-sn-glycerol 3-phosphate). Phosphatidic acid is transported to the mitochondrial outer membrane. Once in, it gets transported into the mitochondrial inner membrane. The phosphatidic acid reacts with cytidine triphosphate through a phosphatidate cytidyltransferase resulting in the release of a CDP-diacylglycerol (CDP-DG). The resulting compound reacts with a glycerol 3-phosphate through a CDP-diacylglycerol-glycerol-3-phosphate 3-phosphatidyltransferase resulting in the release of cytidine monophosphate and phosphatidylglycerophosphate (PGP). PGP reacts with phosphatidylglycerophosphatase GEP4 resulting in the release of phosphatidylglycerol (PG). PG reacts with a CDP-DG through a cardiolipin synthase resulting in the release of CL and cytidine monophosphate. Cardiolipin remodelling begins with the removal of an acyl chain to form 1-monolysocardiolipin (1-MLCL) via the lipase Cld1p. This is followed by the enzyme Taz1p transferring an acyl chain from a phospholipid (e.g. phosphatidylcholine) to reform cardiolipin.

Reactions:
1. Hydrogen Ion + Glycerone phosphate + NADPH => NADP + Glycerol 3-phosphate
2. (2E)-Hexadecenoyl-CoA + Glycerol 3-phosphate => Coenzyme A + 1-palmitoylglycerol 3-phosphate; catalyst: Glycerol-3-phosphate O-acyltransferase (GPT2, SCT1)
3. Palmityl-CoA + 1-palmitoylglycerol 3-phosphate => Coenzyme A + PA(16:0/16:0); catalyst: oleoyl-CoA: lysophosphatidate acyltransferase (LOA1, ALE1, TGL4, SLC1, TGL5)
4. Transport: PA(16:0/16:0) [Mitochondrial Outer Membrane] => PA(16:0/16:0) [Inner Membrane]; transporter: Ups1/Mdm35p heterodimer (UPS1, MDM35)
5. Transport: PA(16:0/16:0) [Endoplasmic Reticulum] => PA(16:0/16:0) [Mitochondrial Outer Membrane]; transporter: ERMES COMPLEX (MMM1, MDM12, MDM10, MDM34)
6. Cytidine triphosphate + Hydrogen Ion + PA(16:0/16:0) => Pyrophosphate + CDP-DG(16:0/16:0); catalyst: Phosphatidate cytidylyltransferase (CDS1, TAM41); EC 2.7.7.41
7. Glycerol 3-phosphate + CDP-DG(16:0/16:0) => Cytidine monophosphate + PGP(16:0/16:0) + Hydrogen Ion; catalyst: CDP-diacylglycerol--glycerol-3-phosphate 3-phosphatidyltransferase (PGS1); EC 2.7.8.5
8. Water + PGP(16:0/16:0) => PG(16:0/16:0) + Phosphate; catalyst: Phosphatidylglycerophosphatase GEP4, mitochondrial (GEP4); EC 3.1.3.27
9. PG(16:0/16:0) + CDP-DG(16:1(11Z)/18:1(9Z)) => Cytidine monophosphate + CL(16:0/16:0/16:1(11Z)/18:1(9Z)) + Hydrogen Ion; catalyst: Cardiolipin synthase (CMP-forming) (CRD1); EC 2.7.8.41
10. CL(16:0/16:0/16:1(11Z)/18:1(9Z)) => CL(16:0/16:0/16:1(11Z)/18:1(9Z)) (the change is not specified)
11. CL(16:0/16:0/16:1(11Z)/18:1(9Z)) => 1-MLCL(0:0/16:0/16:0/16:0); catalyst: lipase Cldp1 (CENPK1137D_3078)
12. 1-MLCL(0:0/16:0/16:0/16:0) => 2-MLCL(16:0/16:0/16:0/0:0)
13. 2-MLCL(16:0/16:0/16:0/0:0) => 2-MLCL(16:0/16:0/16:0/0:0) (the change is not specified)
14. 2-MLCL(16:0/16:0/16:0/0:0) => CL(16:0/16:0/16:1(11Z)/18:1(9Z)); catalyst: transacylase Taz1p (CENPK1137D_1833)

Proteins:
Glycerol-3-phosphate O-acyltransferase 2 (GPT2, P36148); Glycerol-3-phosphate O-acyltransferase 1 (SCT1, P32784); acyl-CoA:lyso-phospholipid acyltransferase (ALE1, Q08548); Probable 1-acyl-sn-glycerol-3-phosphate acyltransferase (SLC1, P33333); Lipase 4 (TGL4, P36165); Lysophosphatidic acid:oleoyl-CoA acyltransferase 1 (LOA1, Q06508); Lipase 5 (TGL5, Q12043); CDP-diacylglycerol--glycerol-3-phosphate 3-phosphatidyltransferase (PGS1, P25578); Phosphatidate cytidylyltransferase, mitochondrial (TAM41, P53230); Phosphatidylglycerophosphatase GEP4, mitochondrial (GEP4, P38812); Protein UPS1, mitochondrial (UPS1, Q05776); Mitochondrial distribution and morphology protein 34 (MDM34, P53083); Phosphatidate cytidylyltransferase (CDS1, P38221); Mitochondrial distribution and morphology protein 35 (MDM35, O60200); Maintenance of mitochondrial morphology protein 1 (MMM1, P41800); Mitochondrial distribution and morphology protein 10 (MDM10, P18409); Mitochondrial distribution and morphology protein 12 (MDM12, Q92328); Cardiolipin synthase (CMP-forming) (CRD1, Q07560); lipase Cldp1 (CENPK1137D_3078, N1P9W4); transacylase Taz1p (CENPK1137D_1833, N1NWI7)

Metabolites:
(2E)-Hexadecenoyl-CoA; 1-MLCL(0:0/16:0/16:0/16:0); 1-palmitoylglycerol 3-phosphate; 2-MLCL(16:0/16:0/16:0/0:0); CDP-DG(16:0/16:0); CDP-DG(16:1(11Z)/18:1(9Z)); CL(16:0/16:0/16:1(11Z)/18:1(9Z)); Coenzyme A; Cytidine monophosphate; Cytidine triphosphate; Glycerol 3-phosphate; Glycerone phosphate; Hydrogen Ion; NADP; NADPH; PA(16:0/16:0); PG(16:0/16:0); PGP(16:0/16:0); Palmityl-CoA; Phosphate; Pyrophosphate; Water